model_updatedBiggDatabase (BioSystemsUM/bit-analysis): genome-scale metabolic model of an organism or community that the file does not name
File model_Sthermophilus_random2_permissive.xml in the GitHub repository BioSystemsUM/bit-analysis.

The model has 1054 reactions, 1180 metabolites and 332 genes. Metabolites by compartment: cytosol 789, outside 200, extracellular space 190, endoplasmic reticulum 1.
The model file names no subsystems; reactions are grouped by the subsystem or pathway that their identifiers have in BiGG, VMH, KEGG or MetaCyc, so a group may be only a fragment of its pathway.

Subsystems (reactions, genes):
- Reactions with no subsystem: 690, 271
- Transport: 215, 65
- Exchange and demand reactions: 149, 0